Organism: Mus musculus
Category: Metabolic
Propagated by homology from PW036959

## Description
A triglyceride (TG, triacylglycerol, TAG, or triacylglyceride) is an ester derived from glycerol and three fatty acids. Triglycerides are the main constituents of body fat in humans and other animals, as well as vegetable fat. They are also present in the blood to enable the bidirectional transference of adipose fat and blood glucose from the liver, and are a major component of human skin oils (Wikipedia). De novo biosynthesis of triglycerides is also known as the phosphatidic acid pathway, and it is mainly associated with the liver and adipose tissue. All membrane-localized enzymes are coloured dark green in the image. First, dihydroxyacetone phosphate (or glycerone phosphate) from glycolysis is used by the cytosolic enzyme glycerol-3-phosphate dehydrogenase [NAD(+)] to synthesize sn-glycerol 3-phosphate. Second, the mitochondrial outer membrane enzyme glycerol-3-phosphate acyltransferase esterifies an acyl-group to the sn-1 position of sn-glycerol 3-phosphate to form 1-acyl-sn-glycerol 3-phosphate (lysophosphatidic acid or LPA). The next three steps are localized to the endoplasmic reticulum membrane. The enzyme 1-acyl-sn-glycerol-3-phosphate acyltransferase converts LPA into phosphatidic acid (1,2-diacyl-sn-glycerol 3-phosphate) by esterifying an acyl-group to the sn-2 position of the glycerol backbone. Next, magnesium-dependent phosphatidate phosphatase catalyzes the conversion of phosphatidic acid into diacylglycerol. Last, the enzyme diacylglycerol O-acyltransferase synthesizes triacylglycerol from diacylglycerol and a fatty acyl-CoA.

## Proteins
Diacylglycerol O-acyltransferase 1 (Dgat1, Q9Z2A7); Glycerol-3-phosphate acyltransferase 1, mitochondrial (Gpam, Q61586); Phosphatidate phosphatase LPIN1 (Lpin1, Q91ZP3); 1-acyl-sn-glycerol-3-phosphate acyltransferase beta (Agpat2, Q8K3K7); Glycerol-3-phosphate dehydrogenase [NAD(+)], cytoplasmic (Gpd1, P13707)

## Metabolites
Coenzyme A; DG(22:0/13:0/0:0); Dihydroxyacetone phosphate; Docosanoyl-CoA; Glycerol 3-phosphate; Hydrogen Ion; Isononadecanoyl-CoA; LPA(22:0/0:0); NAD; NADH; PA(22:0/13:0); Phosphate; TG(22:0/13:0/i-19:0); Tridecanoyl-CoA; Water

## Reactions
1. NADH + Dihydroxyacetone phosphate + Hydrogen Ion => NAD + Glycerol 3-phosphate; enzyme: Glycerol-3-phosphate dehydrogenase [NAD(+)], cytoplasmic (Gpd1)
2. Docosanoyl-CoA + Glycerol 3-phosphate => Coenzyme A + LPA(22:0/0:0); enzyme: Glycerol-3-phosphate acyltransferase 1, mitochondrial (Gpam)
3. Transport: LPA(22:0/0:0) [Mitochondrial Outer Membrane] => LPA(22:0/0:0) [Endoplasmic Reticulum Membrane]
4. Tridecanoyl-CoA + LPA(22:0/0:0) => Coenzyme A + PA(22:0/13:0); enzyme: 1-acyl-sn-glycerol-3-phosphate acyltransferase beta (Agpat2)
5. PA(22:0/13:0) + Water => Phosphate + DG(22:0/13:0/0:0); enzyme: Phosphatidate phosphatase LPIN1 (Lpin1)
6. Isononadecanoyl-CoA + DG(22:0/13:0/0:0) => Coenzyme A + TG(22:0/13:0/i-19:0); enzyme: Diacylglycerol O-acyltransferase 1 (Dgat1)

## Linked pathways
Glycolysis via Dihydroxyacetone phosphate

## References
PMID 8944226

Pathway: De Novo Triacylglycerol Biosynthesis TG(22:0/13:0/i-19:0) (SMP0102477, PW103517)